Cardiolipin Biosynthesis CL(10:0/13:0/i-15:0/i-15:0) (SMP0177319)

Organism: Homo sapiens
Category: Metabolic

Reactions among these elements
1. Dihydroxyacetone phosphate + NADH => Glycerol 3-phosphate + NAD; catalysed by Glycerol-3-phosphate dehydrogenase [NAD(+)], cytoplasmic (GPD1)
2. Decanoyl-CoA + Glycerol 3-phosphate => Coenzyme A + LysoPA(10:0/0:0); catalysed by Glycerol-3-phosphate acyltransferase (GPAM), glycerol-3-phosphate acyltransferase
3. LysoPA(10:0/0:0) + Tridecanoyl-CoA => Coenzyme A + PA(10:0/13:0); catalysed by 1-Acyl-sn-glycerol-3-phosphate acyltransferase epsilon

Proteins
Glycerol-3-phosphate dehydrogenase [NAD(+)], cytoplasmic (GPD1, P21695); 1-Acyl-sn-glycerol-3-phosphate acyltransferase epsilon (AGPAT5, Q9NUQ2); Phosphatidate cytidylyltransferase 2 (CDS2, O95674); CDP-diacylglycerol--glycerol-3-phosphate 3-phosphatidyltransferase, mitochondrial (PGS1, Q32NB8); Phosphatidylglycerophosphatase and protein-tyrosine phosphatase 1 (PTPMT1, Q8WUK0); Cardiolipin synthase (CRLS1, Q9UJA2); Glycerol-3-phosphate acyltransferase

Genes in the diagram
GPAM

Metabolites
CDP-DG(i-15:0/i-15:0); Coenzyme A; Cytidine monophosphate; Cytidine triphosphate; Decanoyl-CoA; Dihydroxyacetone phosphate; Glycerol 3-phosphate; Hydrogen Ion; LysoPA(10:0/0:0); NAD; NADH; PA(10:0/13:0); PG(16:0/16:0); Phosphate; Pyrophosphate; Tridecanoyl-CoA; Water

Summary
Cardiolipin (CL) is an important component of the inner mitochondrial membrane where it constitutes about 20% of the total lipid composition. It is essential for the optimal function of numerous enzymes that are involved in mitochondrial energy metabolism (Wikipedia). Cardiolipin biosynthesis occurs mainly in the mitochondria, but there also exists an alternative synthesis route for CDP-diacylglycerol that takes place in the endoplasmic reticulum. This second route may supplement this pathway. All membrane-localized enzymes are coloured dark green in the image. First, dihydroxyacetone phosphate (or glycerone phosphate) from glycolysis is used by the cytosolic enzyme glycerol-3-phosphate dehydrogenase [NAD(+)] to synthesize sn-glycerol 3-phosphate. Second, the mitochondrial outer membrane enzyme glycerol-3-phosphate acyltransferase esterifies an acyl-group to the sn-1 position of sn-glycerol 3-phosphate to form 1-acyl-sn-glycerol 3-phosphate (lysophosphatidic acid or LPA). Third, the enzyme 1-acyl-sn-glycerol-3-phosphate acyltransferase converts LPA into phosphatidic acid (PA or 1,2-diacyl-sn-glycerol 3-phosphate) by esterifying an acyl-group to the sn-2 position of the glycerol backbone. PA is then transferred to the inner mitochondrial membrane to continue cardiolipin synthesis. Fourth, magnesium-dependent phosphatidate cytidylyltransferase catalyzes the conversion of PA into CDP-diacylglycerol. Fifth, CDP-diacylglycerol--glycerol-3-phosphate 3-phosphatidyltransferase synthesizes phosphatidylglycerophosphate (PGP). Sixth, phosphatidylglycerophosphatase and protein-tyrosine phosphatase dephosphorylates PGP to form phosphatidylglycerol (PG). Last, cardiolipin synthase catalyzes the synthesis of cardiolipin by transferring a phosphatidyl group from a second CDP-diacylglycerol to PG. It requires a divalent metal cation cofactor.

References
PMID 16678169, PMID 21173190, PMID 22409430, PMID 18238778, PMID 24549054, PMID 7772607, PMID 14702039, PMID 17974005